One subsystem of C_beijerinckii_13821 (DriesClose/Validation-PaRMMoSaHN), a genome-scale metabolic model of an organism or community that the file does not name: 4 reactions and 1 gene.

1. rxn03391, EC 2.1.1.201
   S-Adenosyl-L-methionine + 2-Hexaprenyl-6-methoxy-1,4-benzoquinone → H+ + S-Adenosyl-homocysteine + 2-Hexaprenyl-3-methyl-6-methoxy-1,4-benzoquinone  (cytosol)
   Genes: EGBHEG_02625

2. rxn03397_c0, EC 2.1.1.201
   S-Adenosyl-L-methionine + 2-Octaprenyl-6-methoxy-1,4-benzoquinone → H+ + S-Adenosyl-homocysteine + 2-Octaprenyl-3-methyl-6-methoxy-1,4-benzoquinone  (cytosol)
   Genes: EGBHEG_02625

3. 2-Octaprenyl-6-methoxy-benzoquinol methylase, EC 2.1.1.201
   S-Adenosyl-L-methionine + 2-Octaprenyl-6-methoxy-1,4-benzoquinol → H+ + S-Adenosyl-homocysteine + 2-Octaprenyl3-methyl-6-methoxy- 1,4-benzoquinol  (cytosol)
   Genes: EGBHEG_02625

4. R08774, EC 2.1.1.201
   S-Adenosyl-L-methionine + 2-Polyprenyl-6-methoxy-1,4-benzoquinone → H+ + S-Adenosyl-homocysteine + 2-Polyprenyl-3-methyl-6-methoxy-1,4-benzoquinone  (cytosol)
   Genes: EGBHEG_02625

Subsystem: ubiquinol-9 biosynthesis (prokaryotic)